One subsystem of SRR9206367.asm1 (Gibbons-Lab/2021_microbiome_course_data), a genome-scale metabolic model of an organism or community that the file does not name: 5 reactions and 5 genes.
The model file names no subsystems; reactions are grouped by the subsystem or pathway that their identifiers have in BiGG, VMH, KEGG or MetaCyc, so a group may be only a fragment of its pathway.

1. Malic enzyme (NAD), EC 1.1.1.38, 1.1.1.39
   L-Malate + Nicotinamide adenine dinucleotide => CO2 + Nicotinamide adenine dinucleotide - reduced + Pyruvate  (cytosol)
   Genes: k141_25_40

2. Malic enzyme (NADP), EC 1.1.1.40
   L-Malate + Nicotinamide adenine dinucleotide phosphate => CO2 + Nicotinamide adenine dinucleotide phosphate - reduced + Pyruvate  (cytosol)
   Genes: k141_25_40

3. Inorganic diphosphatase, EC 3.6.1.1
   H2O + Diphosphate => H+ + 2 Phosphate  (cytosol)
   Genes: k141_23_63 or k141_27_46 or k141_35_299

4. Inorganic triphosphatase, EC 3.6.1.25
   H2O + Inorganic triphosphate => H+ + Phosphate + Diphosphate  (cytosol)
   Genes: k141_35_299

5. Phosphoenolpyruvate carboxykinase, EC 4.1.1.49
   ATP + Oxaloacetate => ADP + CO2 + Phosphoenolpyruvate  (cytosol)
   Genes: k141_43_74

Subsystem: Anaplerotic Reactions